AGORA2 Staphylococcus aureus subsp aureus N315: Arginine and proline metabolism
Organism: Staphylococcus aureus subsp aureus N315
24 reactions and 26 genes.

reaction | equation | compartment | EC | gene rule | PMID
5-deoxyadenosine nuclosidase | 5-Deoxyadenosine + H2O → 5-deoxyribose + Adenine | cytosol | - | - | -
acetylornithine transaminase | N(2)-acetyl-L-ornithine + 2-Oxoglutarate ⇌ 2-acetamido-5-oxopentanoate + L-glutamate | cytosol | 2.6.1.11 | 158879.11.187_7.peg or 158879.11.197_7.peg | -
ornithine transacetylase | N(2)-acetyl-L-ornithine + L-glutamate ⇌ N-acetyl-L-glutamate(2-) + Ornithine | cytosol | 2.3.1.35 | 158879.11.1963_17.peg | -
acetylglutamate kinase | N-acetyl-L-glutamate(2-) + ATP → N-acetyl-L-gamma-glutamyl phosphate(3-) + ADP | cytosol | 2.7.2.8 | 158879.11.186_19_1.peg | -
ornithine transaminase | 2-Oxoglutarate + Ornithine → L-Glutamate 5-semialdehyde + L-glutamate | cytosol | 2.6.1.13 | SA_RS01070 | -
Adenosylmethionine Decarboxylase | S-Adenosyl-L-methionine + H+ → S-Adenosylmethioninamine + CO2 | cytosol | 4.1.1.50 | - | -
allophanate hydrolase | Allophanate + H2O + 3 H+ → 2 CO2 + 2 Ammonium | cytosol | 3.5.1.54 | (SA_RS03825 or SA_RS08105) and (SA_RS03830 or SA_RS08100) | -
amidase | 4-Guanidinobutanamide + H2O → 4-Guanidinobutanoate + Ammonium | cytosol | 3.5.1.4 | SA_RS10560 | -
amidase | H2O + 2-Phenylacetamide → Ammonium + phenylacetate | cytosol | 3.5.1.4 | SA_RS10560 | -
amidase | Acetamide + H2O → Acetate + Ammonium | cytosol | 3.5.1.4 | SA_RS10560 | -
amidase | Acrylamide + H2O → acrylate + Ammonium | cytosol | 3.5.1.4 | SA_RS10560 | -
Arginine deiminase | L-arginine + H2O → L-citrulline + Ammonium | cytosol | 3.5.3.6 | SA_RS13920 | -
arginine decarboxylase | L-arginine + H+ → agmatinium(2+) + CO2 | cytosol | 4.1.1.19 | SA_RS02530 | -
agmatinase | agmatinium(2+) + H2O → Putrescine + Urea | cytosol | 3.5.3.11 | - | -
urease | H2O + 2 H+ + Urea → CO2 + 2 Ammonium | cytosol | 3.5.1.5 | (SA_RS11970 and SA_RS11965 and SA_RS11975) or (SA_RS11985 and SA_RS11980 and SA_RS11990 and SA_RS11995) | -
Carbamate kinase | ATP + CO2 + Ammonium ⇌ ADP + Carbamoyl phosphate + 2 H+ | cytosol | 2.7.2.2 | SA_RS13905 or SA_RS05765 | -
L-Erythro-4-Hydroxyglutamate:2-Oxoglutarate Aminotransferase | 2-Oxoglutarate + erythro-4-hydroxy-L-glutamate(1-) → 4-hydroxy-2-oxoglutarate(2-) + L-glutamate | cytosol | 2.6.1.1 | SA_RS10050 | -
methylthioadenosine nucleosidase | 5-Methylthioadenosine + H2O → 5-Methylthio-D-ribose + Adenine | cytosol | 3.2.2.16 | SA_RS08050 and SA_RS08050 | -
Nitric Oxide Synthase (Intermediate Forming) | L-arginine + H+ + NADPH + O2 → H2O + NADP+ + N-(omega)-Hydroxyarginine | cytosol | 1.14.13.39 | SA_RS09930 | -
N-(omega)-Hydroxyarginine,NADPH:oxygen oxidoreductase (nitric-oxide-forming) | NADPH + 2 N-(omega)-Hydroxyarginine + 2 O2 → 2 L-citrulline + 2 H2O + H+ + NADP+ + 2 Nitric oxide | cytosol | 1.14.13.165 | SA_RS09930 | -
L-ProlineNADP+ 5-oxidoreductase | NADP+ + L-proline ⇌ 1-Pyrroline-5-carboxylate + 2 H+ + NADPH | cytosol | 1.5.1.2 | SA_RS07560 | -
L-ProlineNAD+ 5-Oxidoreductase | NAD+ + L-proline → 1-Pyrroline-5-carboxylate + 2 H+ + NADH | cytosol | 1.5.1.2, 1.5.99.8 | SA_RS07560 | -
Proline Dehydrogenase | FAD + L-proline → 1-Pyrroline-5-carboxylate + FADH2 + H+ | cytosol | 1.5.-.-, 1.5.99.8 | SA_RS08935 | -
Proline dehydrogenase (trans-4-Hydroxy-L-proline) | trans-4-hydroxy-L-proline + FAD ⇌ L-1-Pyrroline-3-hydroxy-5-carboxylate + FADH2 + H+ | cytosol | 1.5.99.8 | SA_RS08935 | -